acyl-[acyl-carrier protein] thioesterase pathway in an organism or community that the file does not name
Subsystem of bin.57 (ParkinsonLab/Chicken_microbiome), a genome-scale metabolic model of an organism or community that the file does not name. It holds 6 reactions and 1 gene.

- H2O + Dodecanoyl-ACP → H+ + ACP + ddca in the cytosol. Dodecanoyl-[acyl-carrier-protein] hydrolase (EC 3.1.2.21), encoded by k141_170553_2663_4945. KEGG R04014; MetaNetX MNXR108591.
- H2O + Decanoyl-ACP → H+ + ACP + Decanoate in the cytosol. fatty-acyl-ACP hydrolase (EC 3.1.2.14), no gene assigned. KEGG R08158; MetaNetX MNXR111735.
- H2O + Myristoyl-ACP → H+ + ACP + Myristic acid in the cytosol. fatty-acyl-ACP hydrolase (EC 3.1.2.14), no gene assigned. KEGG R08159; MetaNetX MNXR111736.
- H2O + Octanoyl-ACP → H+ + ACP + octanoate in the cytosol. fatty-acyl-ACP hydrolase (EC 3.1.2.14), no gene assigned. KEGG R08157; MetaNetX MNXR111734.
- H2O + Octadecanoyl-ACP → H+ + ACP + ocdca in the cytosol. fatty-acyl-ACP hydrolase (EC 3.1.2.14), no gene assigned.
- H2O + Stearoyl-[acyl-carrier protein] → H+ + ACP + ocdca in the cytosol. RXN-9548 (EC 3.1.2.14), no gene assigned.